Lactobacillus sp. HMSC056D05 (Tjmoutinho/Lactobacillus), a genome-scale metabolic model of Lactobacillus sp. HMSC056D05: subsystems with one or two reactions
The model file names no subsystems; reactions are grouped by the subsystem or pathway that their identifiers have in BiGG, VMH, KEGG or MetaCyc, so a group may be only a fragment of its pathway.

Limonene and pinene degradation
1. trans-2-Methyl-5-isopropylhexa-2,5-dienal dehydrogenase, EC 1.2.1.-
   H2O + NAD + trans-2-Methyl-5-isopropylhexa-2,5-dienal ⇌ NADH + 2 H+ + trans-2-Methyl-5-isopropylhexa-2,5-dienoic acid  (cytosol)
   Genes: 1739473_._3_._peg_._2820
2. cis-2-Methyl-5-isopropylhexa-2,5-dienal dehydrogenase, EC 1.2.1.-
   H2O + NAD + cis-2-Methyl-5-isopropylhexa-2,5-dienal ⇌ NADH + 2 H+ + cis-2-Methyl-5-isopropylhexa-2,5-dienoic acid  (cytosol)
   Genes: 1739473_._3_._peg_._2820

S-adenosyl-L-methionine cycle I
1. S-ribosylhomocysteine lyase, EC 4.4.1.21
   S-Ribosylhomocysteine → Homocysteine + 4-5-dihydroxy-2-3-pentanedione  (cytosol)
   Genes: 1739473_._3_._peg_._2545

superpathway of purines degradation in plants
1. Guanosine aminohydrolase, EC 3.5.4.15
   H2O + H+ + Guanosine ⇌ NH3 + Xanthosine  (cytosol)
   Genes: 1739473_._3_._peg_._306

glycerol-3-phosphate to cytochrome bo oxidase electron transfer
1. sn-glycerol 3-phosphate:ubiquinone-8 oxidoreductase, EC 1.1.5.3, 1.1.99.5
   Glycerol-3-phosphate + Ubiquinone-8 → Glycerone-phosphate + Ubiquinol-8  (cytosol)
   Genes: 1739473_._3_._peg_._398
2. anaerobic glycerol-3-phosphate dehydrogenase, EC 1.1.5.3, 1.1.99.5
   Glycerol-3-phosphate + 2-Demethylmenaquinone 8 → Glycerone-phosphate + 2-Demethylmenaquinol 8  (cytosol)
   Genes: 1739473_._3_._peg_._398

superpathway of (Kdo)2-lipid A biosynthesis
1. D-arabinose-5-phosphate aldose-ketose-isomerase, EC 5.3.1.13
   D-Arabinose5-phosphate ⇌ D-Ribulose5-phosphate  (cytosol)
   Genes: 1739473_._3_._peg_._1517

(aminomethyl)phosphonate degradation
1. diphosphate phosphohydrolase, EC 3.6.1.1
   H2O + PPi → 2 Phosphate + H+  (cytosol)
   Genes: 1739473_._3_._peg_._319

beta-Alanine metabolism
1. N-Acetyl-beta-alanine amidohydrolase, EC 3.5.1.21
   H2O + N-Acetyl-beta-alanine ⇌ Acetate + beta-Alanine  (cytosol)
   Genes: 1739473_._3_._peg_._1455 or 1739473_._3_._peg_._753
2. beta-alanyl-CoA ammonia-lyase (acryloyl-CoA-forming), EC 4.3.1.6
   beta-Alanyl-CoA ⇌ NH3 + Acrylyl-CoA  (cytosol)
   Genes: 1739473_._3_._peg_._2585

Phosphonate and phosphinate metabolism
1. CTP:ethanolamine-phosphate cytidylyltransferase, EC 2.7.7.14
   CTP + Ciliatine ⇌ PPi + H+ + CMPciliatine  (cytosol)
   Genes: 1739473_._3_._peg_._581

2-deoxy-D-glucose 6-phosphate degradation
1. 2-deoxy-D-gluconate 3-dehydrogenase, EC 1.1.1.125
   NAD + 2-Deoxy-D-gluconate ⇌ NADH + H+ + 3-Dehydro-2-deoxy-D-gluconate  (cytosol)
   Genes: 1739473_._3_._peg_._1516

pyruvate fermentation to opines
1. N-(D-1-carboxyethyl)-beta-alanine:NAD+ oxidoreductase (beta-alanine-forming), EC 1.5.1.26
   H2O + NAD + beta-Alanopine ⇌ NADH + Pyruvate + H+ + beta-Alanine  (cytosol)
   Genes: 1739473_._3_._peg_._1662

Fatty Acid Degradation
1. Acetyl-CoA:acetyl-CoA C-acetyltransferase, EC 2.3.1.9
   2 Acetyl-CoA ⇌ CoA + Acetoacetyl-CoA  (cytosol)
   Genes: 1739473_._3_._peg_._414 or 1739473_._3_._peg_._414
2. primary_alcohol:NAD+ oxidoreductase, EC 1.1.1.1, 1.1.1.71
   NAD + 1-Alcohol ⇌ NADH + H+ + RCHO  (cytosol)
   Genes: 1739473_._3_._peg_._1533 or 1739473_._3_._peg_._2552

Steroid biosynthesis
1. rxn07312, EC 2.1.1.41
   S-Adenosyl-L-methionine + Cycloartenol ⇌ S-Adenosyl-homocysteine + H+ + 24-Methylenecycloartanol  (cytosol)
   Genes: 1739473_._3_._peg_._1663
2. S-Adenosyl-L-methionine:zymosterol C-methyltransferase, EC 2.1.1.41
   S-Adenosyl-L-methionine + Zymosterol ⇌ S-Adenosyl-homocysteine + H+ + Fecosterol  (cytosol)
   Genes: 1739473_._3_._peg_._1663

fructan biosynthesis
1. sucrose:sucrose 1'-beta-D-fructosyltransferase, EC 2.4.1.99
   2 Sucrose ⇌ D-Glucose + 1F-beta-D-Fructosylsucrose  (cytosol)
   Genes: 1739473_._3_._peg_._1452 or 1739473_._3_._peg_._277

glycerol degradation I
1. glycerol transport in/out via diffusion reversible
   Glycerol [cytosol] ⇌ Glycerol [extracellular]
   Genes: 1739473_._3_._peg_._3192 or 1739473_._3_._peg_._396 or 1739473_._3_._peg_._397 or 1739473_._3_._peg_._867

citrate lyase activation
1. ATP:3'-dephospho-CoA 5-triphosphoribosyltransferase, EC 2.4.2.52, 2.7.8.25
   ATP + Dephospho-CoA ⇌ Adenine + 2'-(5''-triphosphoribosyl)-3'-dephospho-CoA  (cytosol)
   Genes: 1739473_._3_._peg_._643

Clavulanic acid biosynthesis
1. rxn03762, EC 2.5.1.66
   L-Arginine + Glyceraldehyde3-phosphate ⇌ Phosphate + H+ + L-N2-(2-Carboxyethyl)arginine  (cytosol)
   Genes: 1739473_._3_._peg_._2431

Aminobenzoate degradation
1. Acylamide aminohydrolase, EC 3.5.1.4
   H2O + Benzamide → NH3 + Benzoate  (cytosol)
   Genes: 1739473_._3_._peg_._2680

Synthesis and degradation of ketone bodies
1. acetyl-CoA:acetoacetyl-CoA C-acetyltransferase (thioester-hydrolysing, carboxymethyl-forming), EC 2.3.3.10, 4.1.3.5
   H2O + Acetyl-CoA + Acetoacetyl-CoA → CoA + H+ + HMG-CoA  (cytosol)
   Genes: 1739473_._3_._peg_._416

Arachidonic acid metabolism
1. Glutathione: 15-HPETE oxidoreductase, EC 1.11.1.9
   2 GSH + 15(S)-HPETE ⇌ H2O + Oxidized glutathione + 15(S)-HETE  (cytosol)
   Genes: 1739473_._3_._peg_._1723
2. Glutathione: 5-HPETE oxidoreductase, EC 1.11.1.9
   2 GSH + 5(S)-HPETE ⇌ H2O + Oxidized glutathione + 5-HETE  (cytosol)
   Genes: 1739473_._3_._peg_._1723

Ether lipid metabolism
1. rxn07261, EC 2.7.8.1
   CMP + 2 H+ + Plasmenylethanolamine ⇌ CDPethanolamine + 1-Alkenyl-2-acylglycerol  (cytosol)
   Genes: 1739473_._3_._peg_._2999
2. CDPethanolamine:1-alkyl-2-acylglycerol ethanolaminephosphotransferase, EC 2.7.8.1
   CDPethanolamine + 1-Alkyl-2-acylglycerol ⇌ CMP + 2 H+ + 1-Alkyl-2-acylglycerophosphoethanolamine  (cytosol)
   Genes: 1739473_._3_._peg_._2999

Lipoic acid metabolism
1. ATP:lipoate adenylyltransferase, EC 2.7.7.63
   ATP + Lipoate ⇌ PPi + Lipoyl-AMP  (cytosol)
   Genes: 1739473_._3_._peg_._1166

succinoglycan biosynthesis
1. UDP galactose:undecaprenyl-phosphate galactose phosphotransferase, EC 2.7.8.6
   UDP-galactose + Undecaprenylphosphate ⇌ UMP + alpha-D-Galactosyl-diphosphoundecaprenol  (cytosol)
   Genes: 1739473_._3_._peg_._1360 or 1739473_._3_._peg_._1400 or 1739473_._3_._peg_._2308

Selenocompound metabolism
1. selenophosphate:L-seryl-tRNASec selenium transferase, EC 2.9.1.1
   H+ + Selenophosphate + L-Seryl-tRNA(Sec) ⇌ Phosphate + L-Selenocysteinyl-tRNA(Sec)  (cytosol)
   Genes: 1739473_._3_._peg_._1814 or 1739473_._3_._peg_._575

Polycyclic aromatic hydrocarbon degradation
1. rxn03921, EC 1.2.1.-
   H2O + NAD + 1-Hydroxy-2-naphthaldehyde ⇌ NADH + 2 H+ + 1-Hydroxy-2-naphthoate  (cytosol)
   Genes: 1739473_._3_._peg_._2820
2. 2-formylbenzoate:NAD+ oxidoreductase, EC 1.2.1.78
   H2O + NAD + o-Formylbenzoic acid ⇌ NADH + 2 H+ + Phthalate  (cytosol)
   Genes: 1739473_._3_._peg_._2820

Lysine degradation
1. 6-Amino-2-oxohexanoate cyclation
   2-Oxo-6-aminocaproate → H2O + H+ + delta1-Piperideine-2-carboxylate  (cytosol)
2. N2-(D-1-carboxylethyl)-L-lysine:NADP+ oxidoreductase (L-lysine-forming), EC 1.5.1.16
   H2O + NADP + Lysopine ⇌ NADPH + Pyruvate + L-Lysine + H+  (cytosol)
   Genes: 1739473_._3_._peg_._1456

Flavone and flavonol biosynthesis
1. S-Adenosyl-L-methionine:5,7,4'-trihydroxyflavone 4'-O-methyltransferase, EC 2.1.1.75
   S-Adenosyl-L-methionine + Apigenin ⇌ S-Adenosyl-homocysteine + H+ + Acacetin  (cytosol)
   Genes: 1739473_._3_._peg_._984

rubber biosynthesis
1. Farnesyl diphosphate:Isopentenyl diphosphate farnesyl cistransferase, EC 2.5.1.-
   Isopentenyldiphosphate + Farnesyldiphosphate → PPi + H+ + trans,trans,cis-Geranylgeranyl diphosphate  (cytosol)
   Genes: 1739473_._3_._peg_._2257

Nitrogen metabolism
1. nitrite:NADP+ oxidoreductase, EC 1.7.1.2, 1.7.1.3
   H2O + NADP + Nitrite ⇌ NADPH + H+ + Nitrate  (cytosol)
   Genes: 1739473_._3_._peg_._1742

sophoraflavanone G biosynthesis
1. dimethylallyl-diphosphate:leachianone-G 2''-dimethylallyltransferase, EC 2.5.1.71
   DMAPP + Leachianone G ⇌ PPi + H+ + Sophoraflavanone G  (cytosol)
   Genes: 1739473_._3_._peg_._2182

glycerol degradation V
1. Phosphoenolpyruvate:glycerone phosphotransferase, EC 2.7.1.121
   Phosphoenolpyruvate + Glycerone ⇌ Pyruvate + Glycerone-phosphate  (cytosol)
   Genes: 1739473_._3_._peg_._406 or 1739473_._3_._peg_._406 or 1739473_._3_._peg_._408 or 1739473_._3_._peg_._409

heterolactic fermentation
1. rxn11040, EC 1.1.1.343, 1.1.1.44
   NAD + 6-Phospho-D-gluconate ⇌ NADH + CO2 + D-Ribulose5-phosphate  (cytosol)
   Genes: 1739473_._3_._peg_._2141 or 1739473_._3_._peg_._587

ATP biosynthesis
1. F(1)-ATPase, EC 3.6.3.14, 7.1.2.2
   ADP [cytosol] + Phosphate [cytosol] + 4 H+ [extracellular] ⇌ H2O [cytosol] + ATP [cytosol] + 3 H+ [cytosol]
   Genes: 1739473_._3_._peg_._648 and 1739473_._3_._peg_._649 and 1739473_._3_._peg_._650 and 1739473_._3_._peg_._652 and 1739473_._3_._peg_._653

D-Alanine metabolism
1. alanine racemase, EC 5.1.1.1
   L-Alanine ⇌ D-Alanine  (cytosol)
   Genes: 1739473_._3_._peg_._676 or 1739473_._3_._peg_._2125
2. D-AlanineD-Alanine ligase (ADP-forming), EC 6.3.2.4
   ATP + 2 D-Alanine → ADP + Phosphate + H+ + Ala-Ala  (cytosol)

Lipopolysaccharide biosynthesis
1. CTP:3-deoxy-D-manno-octulosonate cytidylyltransferase, EC 2.7.7.38
   CTP + KDO → PPi + H+ + CMP-KDO  (cytosol)
   Genes: 1739473_._3_._peg_._2258

superpathway of methylglyoxal degradation
1. D-lactate dehydrogenase, EC 1.1.-.-, 1.1.2.4, 1.1.5.-
   D-Lactate + Ubiquinone-8 → Pyruvate + Ubiquinol-8  (cytosol)
   Genes: 1739473_._3_._peg_._1493 or 1739473_._3_._peg_._2868 or 1739473_._3_._peg_._925

aerobic respiration I (cytochrome c)
1. dihydronicotinamide adenine dinucleotide-coenzyme Q reductase, EC 1.6.5.2, 1.6.5.3, 1.6.5.9
   NADH + H+ + Ubiquinone-8 → NAD + Ubiquinol-8  (cytosol)
   Genes: 1739473_._3_._peg_._2427

dibenzothiophene desulfurization
1. 2'-hydroxybiphenyl-2-sulfinate sulfohydrolase, EC 3.13.1.3
   H2O + 2'-Hydroxybiphenyl-2-sulfinate ⇌ Sulfite + 2-Biphenylol  (cytosol)
   Genes: 1739473_._3_._peg_._1530 or 1739473_._3_._peg_._1624 or 1739473_._3_._peg_._1625

lactose degradation II
1. 3-Ketolactose galactohydrolase, EC 3.2.1.23
   H2O + 3-Ketolactose ⇌ beta-D-Glucose + 3-Keto-beta-D-galactose  (cytosol)
   Genes: 1739473_._3_._peg_._752

Carotenoid biosynthesis
1. violaxanthin-neoxanthin isomerase (epoxide-opening), EC 5.3.99.9
   Violaxanthin ⇌ Neoxanthin  (cytosol)
   Genes: 1739473_._3_._peg_._3081 or 1739473_._3_._peg_._947
2. violaxanthin-neoxanthin isomerase (epoxide-opening), EC 5.3.99.9
   9'-cis-Neoxanthin ⇌ 9-cis-Violaxanthin  (cytosol)
   Genes: 1739473_._3_._peg_._3081 or 1739473_._3_._peg_._947

Cyanoamino acid metabolism
1. (Z)-phenylacetaldehyde-oxime hydro-lyase, EC 4.99.1.7
   (Z)-Phenylacetaldehyde oxime ⇌ H2O + Benzyl cyanide  (cytosol)
   Genes: 1739473_._3_._peg_._676

ophiobolin F biosynthesis
1. geranylgeranyl-diphosphate:isopentenyl-diphosphate transtransferase, EC 2.5.1.81
   Isopentenyldiphosphate + Geranylgeranyl diphosphate → PPi + H+ + pendp  (cytosol)
   Genes: (1739473_._3_._peg_._3125 or 1739473_._3_._peg_._913) or 1739473_._3_._peg_._3126

Metabolism of xenobiotics by cytochrome P450
1. Trichloroethanol:NAD+ oxidoreductase, EC 1.1.1.1
   NADH + H+ + Chloral hydrate ⇌ H2O + NAD + Trichloroethanol  (cytosol)
   Genes: 1739473_._3_._peg_._1533 or 1739473_._3_._peg_._2552

Glycosphingolipid biosynthesis - ganglio series
1. CMP-N-acetylneuraminate:alpha-N-acetylneuraminyl-2,3-beta-D-galactoside alpha-2,8-N-acetylneuraminyltransferase, EC 2.4.99.8
   CMP-N-acetylneuraminate + GM3 ⇌ CMP + H+ + GD3  (cytosol)
   Genes: 1739473_._3_._peg_._2202
2. D-Galactosyl-N-acetyl-D-galactosaminyl-(N-acetylneuraminyl)-D- galactosyl-D-glucosylceramide galactohydrolase, EC 3.2.1.23
   H2O + GM1 ⇌ Galactose + GM2  (cytosol)
   Genes: 1739473_._3_._peg_._752

Benzoate degradation
1. 4-Carboxymuconolactone carboxy-lyase, EC 4.1.1.44
   H+ + 4-Carboxymuconolactone → CO2 + 3-oxoadipate-enol-lactone  (cytosol)
   Genes: 1739473_._3_._peg_._2947 or 1739473_._3_._peg_._2948
2. 4-hydroxybenzoate,NADH:oxygen oxidoreductase (1-hydroxylating, decarboxylating), EC 1.14.13.64
   H2O + NAD + CO2 + Quinol → NADH + O2 + 2 H+ + 4-Hydroxybenzoate  (cytosol)

long-chain fatty acid activation
1. acyl-coenzyme A ligase, EC 6.2.1.3
   ATP + CoA + ocdca → PPi + AMP + H+ + strcoa  (cytosol)
   Genes: 1739473_._3_._peg_._1994
2. acyl-coenzyme A ligase, EC 6.2.1.3
   ATP + CoA + Myristic acid → PPi + AMP + H+ + Myristoyl-CoA  (cytosol)
   Genes: 1739473_._3_._peg_._1994

vicianin bioactivation
1. rxn02604, EC 3.2.1.119
   Mandelonitrile + Vicianose ⇌ H2O + (R)-Vicianin  (cytosol)
   Genes: 1739473_._3_._peg_._1505 or 1739473_._3_._peg_._1588 or 1739473_._3_._peg_._1609

L-lysine biosynthesis V
1. rxn04658, EC 1.2.1.-
   NADPH + H+ + N2-Acetyl-L-aminoadipyl-delta-phosphate → NADP + Phosphate + N2-Acetyl-L-aminoadipate semialdehyde  (cytosol)
   Genes: 1739473_._3_._peg_._2820

superpathway of cytosolic glycolysis (plants), pyruvate dehydrogenase and TCA cycle
1. 2-Oxoglutarate dehydrogenase complex, EC 1.2.1.M9, 1.2.4.2, 1.8.1.4
   NAD + CoA + 2-Oxoglutarate ⇌ NADH + CO2 + Succinyl-CoA  (cytosol)
   Genes: 1739473_._3_._peg_._1338

Drug metabolism - other enzymes
1. 5-fluorouridine monophosphate:diphosphate phospho-alpha-D-ribosyl-transferase, EC 2.4.2.10
   PRPP + 5-FU ⇌ PPi + 5-Fluorouridine monophosphate  (cytosol)
   Genes: 1739473_._3_._peg_._444
2. 5'-deoxy-5-fluorocytidine aminohydrolase, EC 3.5.4.5
   H2O + H+ + 5'-Deoxy-5-fluorocytidine ⇌ NH3 + Doxifluridine  (cytosol)
   Genes: 1739473_._3_._peg_._2199

Styrene degradation
1. AMID5, EC 3.5.1.4
   H2O + Acrylamide → NH3 + Acrylate  (cytosol)
   Genes: 1739473_._3_._peg_._2680

C5-Branched dibasic acid metabolism
1. methyloxaloacetate carboxy-lyase (2-oxobutanoate-forming), EC 4.1.1.3
   CO2 + 2-Oxobutyrate ⇌ H+ + Methyloxaloacetate  (cytosol)
   Genes: 1739473_._3_._peg_._1187

Tyrosine metabolism
1. 4-Hydroxyphenylpyruvate:oxygen oxidoreductase (decarboxylating), EC 1.2.3.13
   O2 + 2 p-hydroxyphenylpyruvate ⇌ 2 CO2 + 2 4-Hydroxyphenylacetate  (cytosol)
   Genes: 1739473_._3_._peg_._417 or 1739473_._3_._peg_._940
2. 3,4-Dihydroxyphenylethyleneglycol:NAD+ oxidoreductase, EC 1.1.1.1
   NAD + 3,4-Dihydroxyphenylethyleneglycol ⇌ NADH + H+ + 3,4-Dihydroxymandelaldehyde  (cytosol)
   Genes: 1739473_._3_._peg_._1533 or 1739473_._3_._peg_._2552

sedoheptulose bisphosphate bypass
1. ATP:Sedoheptulose 7-phosphate 1-phosphotransferase, EC 2.7.1.11
   ATP + Sedoheptulose7-phosphate ⇌ ADP + H+ + Sedoheptulose 1,7-bisphosphate  (cytosol)
   Genes: 1739473_._3_._peg_._1686 or 1739473_._3_._peg_._2939

pentose phosphate pathway (oxidative branch) I
1. D-glucose-6-phosphate:NADP+ 1-oxidoreductase, EC 1.1.1.363, 1.1.1.49
   NADP + D-glucose-6-phosphate ⇌ NADPH + H+ + 6-phospho-D-glucono-1-5-lactone  (cytosol)
   Genes: 1739473_._3_._peg_._2554

2'-deoxymugineic acid phytosiderophore biosynthesis
1. S-adenosyl-L-methionine:S-adenosyl-L-methionine 3-amino-3-carboxypropyltransferase, EC 2.5.1.43
   3 S-Adenosyl-L-methionine ⇌ 4 H+ + 3 5-Methylthioadenosine + Nicotianamine  (cytosol)
   Genes: 1739473_._3_._peg_._1304

superpathway of pentose and pentitol degradation
1. D-Arabinonate hydro-lyase, EC 4.2.1.5
   D-Arabinonate ⇌ H2O + 2-Dehydro-3-deoxy-D-xylonate  (cytosol)
   Genes: 1739473_._3_._peg_._403

glycine betaine biosynthesis IV (from glycine)
1. S-adenosyl-L-methionine:N,N-dimethylglycine N-methyltransferase, EC 2.1.1.-, 2.1.1.157, 2.1.1.161
   S-Adenosyl-homocysteine + H+ + BET → S-Adenosyl-L-methionine + Dimethylglycine  (cytosol)
2. S-adenosyl-L-methionine:sarcosine N-methyltransferase, EC 2.1.1.-, 2.1.1.156, 2.1.1.157
   S-Adenosyl-homocysteine + H+ + Dimethylglycine → S-Adenosyl-L-methionine + Sarcosine  (cytosol)

L-leucine degradation I
1. 4-methyl-2-oxopentanoate:NAD+ oxidoreductase (CoA-mehtylpropanoylating), EC 1.2.1.25
   NAD + CoA + 4MOP → NADH + CO2 + Isovaleryl-CoA  (cytosol)

enterobacterial common antigen biosynthesis
1. UDP-N-acetyl-D-glucosamine:undecaprenyl-phosphate N-acetyl-D-glucosamine phosphotransferase, EC 2.7.8.33
   UDP-N-acetylglucosamine + Undecaprenylphosphate → UMP + Undecaprenyl diphospho N-acetyl-glucosamine  (cytosol)

poly(ribitol phosphate) wall teichoic acid biosynthesis I (B. subtilis)
1. UDP-N-acetyl-D-mannosamine:N-acetyl-beta-D-glucosaminyldiphosphoundecaprenol beta-1,4-N-acetylmannosaminyltransferase, EC 2.4.1.187
   UDP-N-acetyl-D-mannosamine + Undecaprenyl diphospho N-acetyl-glucosamine → UDP + N-Acetyl-beta-D-mannosaminyl-1,4-N-acetyl-D- glucosaminyldiphosphoundecaprenol  (cytosol)

superpathway of chorismate metabolism
1. 1,4-dihydroxy-2-naphthoate octaprenyltransferase, EC 2.5.1.74
   1-4-Dihydroxy-2-naphthoate + Farnesylfarnesylgeraniol → CO2 + PPi + 2-Demethylmenaquinol 8  (cytosol)
2. S-adenosylmethione:2-demthylmenaquinole methyltransferase (menaquinone 8), EC 2.1.1.163
   S-Adenosyl-L-methionine + 2-Demethylmenaquinol 8 → S-Adenosyl-homocysteine + H+ + Menaquinol 8  (cytosol)

L-isoleucine degradation I
1. (S)-3-methyl-2-oxopentanoate:NAD+ 2-oxidoreductase (CoA-methylbutanoylating), EC 1.2.1.-, 1.2.1.25
   NAD + CoA + 3MOP → NADH + CO2 + 2-Methylbutyryl-CoA  (cytosol)